# 2-Acyl-sn-glycero-3-phosphoglycerol (N-C16:1) metabolism (SMP0683396)

Organism: Sodalis glossinidius
Category: Metabolite Pathway / Metabolic
Propagated by homology from SMP0653539

## Description
The metabolism of 1-Acyl-sn-glycero-3-phosphoethanolamine compounds represents a tightly coordinated sequence of biosynthetic and degradative processes that connect lipid metabolism with central carbon pathways such as glycolysis. The pathway typically begins with the formation of glycerol 3-phosphate, generated through the NADPH-dependent reduction of dihydroxyacetone phosphate (DHAP) by glycerol-3-phosphate dehydrogenase, linking the lipid pathway to glycolytic intermediates. This glycerol 3-phosphate then serves as a foundational scaffold for phospholipid biosynthesis. In the first acylation step, glycerol-3-phosphate acyltransferase transfers an acyl group from a corresponding acyl-CoA (such as lauroyl-, myristoyl-, or palmitoyl-CoA) to the sn-1 position, producing a lysophosphatidic acid (LysoPA) species. A second acyl chain, typically unsaturated, is added at the sn-2 position by 1-acylglycerol-3-phosphate O-acyltransferase, forming a fully acylated phosphatidic acid (PA). This PA is then activated by CDP-diglyceride synthetase using cytidine triphosphate (CTP) to yield CDP-diacylglycerol (CDP-DG), a key intermediate in the biosynthesis of phospholipids. Through the action of phosphatidylserine synthase, L-serine is incorporated to form phosphatidylserine (PS), which is subsequently decarboxylated by phosphatidylserine decarboxylase to produce phosphatidylethanolamine (PE). This PE can then undergo N-acylation of its ethanolamine headgroup, catalyzed by phospholipase A1, which transfers an additional acyl group (often saturated) from an acyl-CoA to form 1-Acyl-sn-glycero-3-phosphoethanolamine (N-acyl-PE). At this point, the N-acyl-PE molecule may function as a membrane-associated signaling or structural lipid. However, it can also be routed back into central metabolism. Glycerophosphoryl diester phosphodiesterase hydrolyzes the compound to yield 1-acyl-sn-glycerol 3-phosphate, ethanolamine, and a proton. The liberated ethanolamine is further catabolized by ethanolamine ammonia-lyase, which converts it into acetaldehyde and ammonia. Acetaldehyde is then oxidized by acetaldehyde dehydrogenase in the presence of NAD⁺ and Coenzyme A to form acetyl-CoA, a core metabolic intermediate that feeds directly into the TCA cycle or glycolysis via the acetyl-CoA.